Shewanella_baltica_S15_bc12_testmultiplegenomes (TheMEMOLab/SalmonMicrobialGenomeAtlas_SMGA): Exchange and demand reactions
Organism: Shewanella baltica
5 reactions.

Boundary reactions, cytosol, both ways: S-Adenosyl-4-methylthio-2-oxobutanoate.
Boundary reactions, extracellular space, both ways: Methane; Enterochelin; Fe-enterobactin; Tungstate.